A KEGG organism pathway
Organism: Rhodococcus erythropolis PR4 (Prokaryotes > Bacteria > Actinomycetota > Rhodococcus)
Derived from the reference map by orthology, which does not show that the pathway is active here.

Genes:
RER_22190: putative ATP-dependent DNA helicase [K03657; EC 5.6.2.4]
uvrD2 (RER_22240): probable ATP-dependent DNA helicase UvrD2 [K03657; EC 5.6.2.4]
uvrD1 (RER_44320): ATP-dependent DNA helicase UvrD1 [K03657; EC 5.6.2.4]
xseA (RER_42360): putative exodeoxyribonuclease VII large subunit [K03601; EC 3.1.11.6]
xseB (RER_42370): putative exodeoxyribonuclease VII small subunit [K03602; EC 3.1.11.6]
RER_38370: putative single-stranded DNA-binding protein [K03111]
ssb (RER_58300): single-stranded DNA-binding protein [K03111]
dnaE (RER_35310): DNA polymerase III alpha subunit [K02337; EC 2.7.7.7]
dnaN (RER_00020): DNA polymerase III beta subunit [K02338; EC 2.7.7.7]
dnaX (RER_03760): DNA polymerase III gamma/tau subunit [K02343; EC 2.7.7.7]
holA (RER_37690): putative DNA polymerase III delta subunit [K02340; EC 2.7.7.7]
holB (RER_05140): putative DNA polymerase III delta' subunit [K02341; EC 2.7.7.7]
dnaQ (RER_35910): putative DNA polymerase III epsilon subunit [K02342; EC 2.7.7.7]
RER_49910: putative exonuclease [K02342; EC 2.7.7.7]
ligA (RER_23800): NAD(+)-dependent DNA ligase [K01972; EC 6.5.1.2]

Name of this pathway: Mismatch repair - Rhodococcus erythropolis PR4
KEGG pathway rer03430
Class: Genetic Information Processing > Replication and repair

DNA mismatch repair (MMR) is a highly conserved biological pathway that plays a key role in maintaining genomic stability. MMR corrects DNA mismatches generated during DNA replication, thereby preventing mutations from becoming permanent in dividing cells. MMR also suppresses homologous recombination and was recently shown to play a role in DNA damage signaling. Defects in MMR are associated with genome-wide instability, predisposition to certain types of cancer including HNPCC, resistance to certain chemotherapeutic agents, and abnormalities in meiosis and sterility in mammalian systems. The Escherichia coli MMR pathway has been extensively studied and is well characterized. In E. coli, the mismatch-activated MutS-MutL-ATP complex licenses MutH to incise the nearest unmethylated GATC sequence. UvrD and an exonuclease generate a gap. This gap is filled by pol III and DNA ligase. The GATC sites are then methylated by Dam. Several human MMR proteins have been identified based on their homology to E. coli MMR proteins. These include human homologs of MutS and MutL. Although E. coli MutS and MutL proteins are homodimers, human MutS and MutL homologs are heterodimers. The role of hemimethylated dGATC sites as a signal for strand discrimination is not conserved from E. coli to human. Human MMR is presumed to be nick-directed in vivo, and is thought to discriminate daughter and template strands using a strand-specific nick.
